One subsystem of Staphylococcus_aureus_subsp._aureus_Mu3_SEED_model (yw595/SEED), a genome-scale metabolic model of Staphylococcus aureus subsp. aureus Mu3: 8 reactions and 7 genes.

- D-glucose-6-phosphate ⇌ D-fructose-6-phosphate in the cytosol. D-Glucose-6-phosphate ketol-isomerase (EC 5.3.1.9), encoded by peg.882.
- L-Glutamine + D-fructose-6-phosphate ⇌ L-Glutamate + D-Glucosamine phosphate in the cytosol. L-Glutamine:D-fructose-6-phosphate aminotransferase (hexose (EC 2.6.1.16), encoded by peg.1981.
- H2O + D-Glucosamine phosphate → NH3 + D-fructose-6-phosphate in the cytosol. D-Glucosamine-6-phosphate ketol-isomerase(deaminating) (EC 3.5.99.6), encoded by peg.536.
- beta-D-Glucose 6-phosphate ⇌ D-fructose-6-phosphate in the cytosol. beta-D-Glucose 6-phosphate ketol-isomerase (EC 5.3.1.9), encoded by peg.882.
- NADP + D-glucose-6-phosphate ⇌ NADPH + H+ + 6-phospho-D-glucono-1-5-lactone in the cytosol. D-Glucose-6-phosphate:NADP+ 1-oxoreductase (EC 1.1.1.363, 1.1.1.49), encoded by peg.1388.
- H2O + 6-phospho-D-glucono-1-5-lactone ⇌ H+ + 6-Phospho-D-gluconate in the cytosol. 6-Phospho-D-glucono-1,5-lactone lactonohydrolase (EC 3.1.1.31), encoded by peg.1778.
- NADP + 6-Phospho-D-gluconate → NADPH + CO2 + D-Ribulose5-phosphate in the cytosol. 6-Phospho-D-gluconate:NADP+ 2-oxidoreductase (decarboxylating) (EC 1.1.1.351, 1.1.1.44), encoded by peg.1394.
- D-fructose-1,6-bisphosphate ⇌ Glycerone-phosphate + Glyceraldehyde3-phosphate in the cytosol. D-Fructose-1,6-bisphosphate D-glyceraldehyde-3-phosphate-lyase (EC 4.1.2.13), encoded by peg.2391.

Subsystem: Formaldehyde assimilation: Ribulose monophosphate pathway